Oxidative phosphorylation in Saccharomyces cerevisiae S288C
Subsystem of GECKO model of TFA model of The Consensus Genome-Scale Metabolic Model of Yeast (SchubertP/DeleteriousGenes), a genome-scale metabolic model of Saccharomyces cerevisiae S288C. It holds 23 reactions and 64 genes.

1. ATP synthase (ATPS3m), EC 3.6.3.14
   ADP [mitochondrion] + 3 H+ [cytoplasm] + phosphate [mitochondrion] + 0.00381702 ATP synthase protein 8 [cytoplasm] + 0.0190779 ATP synthase subunit a [cytoplasm] + 0.0508695 ATP synthase subunit 9, mitochondrial [cytoplasm] + 0.115274 ATP synthase subunit alpha, mitochondrial [cytoplasm] + 0.0225212 ATP synthase subunit gamma, mitochondrial [cytoplasm] + 0.0111586 ATP synthase subunit delta, mitochondrial [cytoplasm] + 0.0149573 ATP synthase subunit 5, mitochondrial [cytoplasm] + 0.00356526 ATP synthase subunit e, mitochondrial [cytoplasm] + 0.00741637 ATP synthase subunit f, mitochondrial [cytoplasm] + 0.107772 ATP synthase subunit beta, mitochondrial [cytoplasm] + 0.0129878 ATP synthase subunit d, mitochondrial [cytoplasm] + 0.00926259 ATP synthase subunit H, mitochondrial [cytoplasm] + 0.00438478 ATP synthase subunit J, mitochondrial [cytoplasm] + 0.00246972 ATP synthase subunit K, mitochondrial [cytoplasm] + 0.0176526 ATP synthase subunit 4, mitochondrial [cytoplasm] + 0.00442084 ATP synthase subunit epsilon, mitochondrial [cytoplasm] + 0.00423563 ATP synthase subunit g, mitochondrial [cytoplasm] -> ATP [mitochondrion] + 2 H+ [mitochondrion] + H2O [mitochondrion] + flux forward coupling for R_ATPS3m [cytoplasm]
   Genes: ATP8 [Q0080] and ATP6 [Q0085] and OLI1 [Q0130] and ATP1 [YBL099W] and ATP3 [YBR039W] and ATP16 [YDL004W] and ATP5 [YDR298C] and TIM11 [YDR322C-A] and ATP17 [YDR377W] and ATP2 [YJR121W] and ATP7 [YKL016C] and ATP14 [YLR295C] and ATP18 [YML081C-A] and ATP19 [YOL077W-A] and ATP4 [YPL078C] and ATP15 [YPL271W] and ATP20 [YPR020W]
   Evidence: PMID 10576729, 6223276

2. NADH:ubiquinone oxidoreductase (NADH2_u6m), EC 1.6.5.9
   H+ [mitochondrion] + NADH [mitochondrion] + ubiquinone-6 [mitochondrion] + 7.59989 Rotenone-insensitive NADH-ubiquinone oxidoreductase, mitochondrial [mitochondrion] -> NAD [mitochondrion] + ubiquinol-6 [mitochondrion] + flux forward coupling for R_NADH2_u6m [cytoplasm]
   Genes: NDI1 [YML120C]

3. inorganic diphosphatase (PPA), EC 3.6.1.1
   diphosphate + H2O + 0.760901 Inorganic pyrophosphatase -> H+ + 2 phosphate + flux forward coupling for R_PPA  (cytoplasm)
   Genes: IPP1 [YBR011C]
   Evidence: PMID 8224193

4. inorganic diphosphatase (PPAm), EC 3.6.1.1
   diphosphate [mitochondrion] + H2O [mitochondrion] + 2.96856 Inorganic pyrophosphatase, mitochondrial [mitochondrion] -> H+ [mitochondrion] + 2 phosphate [mitochondrion] + flux forward coupling for R_PPAm [cytoplasm]
   Genes: PPA2 [YMR267W]
   Evidence: PMID 1648084

5. polyphosphate polymerase, c (r_4722), EC 2.7.4.1
   2 ATP [cytoplasm] + H2O [cytoplasm] + 1.84789 Vacuolar transporter chaperone complex subunit 4 [cytoplasm] -> 2 ADP [cytoplasm] + H+ [cytoplasm] + polyphosphate [vacuole]
   Genes: VTC4 [YJL012C]

6. polyphosphate phosphohydrolase, v (iso1) (r_4723_iso1), EC 3.6.1.10, 3.6.1.11
   H2O [vacuole] + polyphosphate [vacuole] + 2867.22 Endopolyphosphatase [cytoplasm] -> H+ [vacuole] + 2 phosphate [vacuole]
   Genes: PPN1 [YDR452W]

7. polyphosphate phosphohydrolase, v (iso2) (r_4723_iso2), EC 3.6.1.10, 3.6.1.11
   H2O [vacuole] + polyphosphate [vacuole] + 569.992 Polyphosphatase [cytoplasm] -> H+ [vacuole] + 2 phosphate [vacuole]
   Genes: PPX1 [YHR201C]

8. ATP synthase (rev) (ATPS3m_REV), EC 3.6.3.14
   ATP [mitochondrion] + 2 H+ [mitochondrion] + H2O [mitochondrion] + 0.0142502 ATP synthase protein 8 [cytoplasm] + 0.071224 ATP synthase subunit a [cytoplasm] + 0.189913 ATP synthase subunit 9, mitochondrial [cytoplasm] + 0.430355 ATP synthase subunit alpha, mitochondrial [cytoplasm] + 0.0840791 ATP synthase subunit gamma, mitochondrial [cytoplasm] + 0.0416589 ATP synthase subunit delta, mitochondrial [cytoplasm] + 0.0558406 ATP synthase subunit 5, mitochondrial [cytoplasm] + 0.0133103 ATP synthase subunit e, mitochondrial [cytoplasm] + 0.0276878 ATP synthase subunit f, mitochondrial [cytoplasm] + 0.402349 ATP synthase subunit beta, mitochondrial [cytoplasm] + 0.0484879 ATP synthase subunit d, mitochondrial [cytoplasm] + 0.0345803 ATP synthase subunit H, mitochondrial [cytoplasm] + 0.0163699 ATP synthase subunit J, mitochondrial [cytoplasm] + 0.00922028 ATP synthase subunit K, mitochondrial [cytoplasm] + 0.0659029 ATP synthase subunit 4, mitochondrial [cytoplasm] + 0.0165045 ATP synthase subunit epsilon, mitochondrial [cytoplasm] + 0.015813 ATP synthase subunit g, mitochondrial [cytoplasm] -> ADP [mitochondrion] + 3 H+ [cytoplasm] + phosphate [mitochondrion] + flux reverse coupling for R_ATPS3m [cytoplasm]
   Genes: ATP8 [Q0080] and ATP6 [Q0085] and OLI1 [Q0130] and ATP1 [YBL099W] and ATP3 [YBR039W] and ATP16 [YDL004W] and ATP5 [YDR298C] and TIM11 [YDR322C-A] and ATP17 [YDR377W] and ATP2 [YJR121W] and ATP7 [YKL016C] and ATP14 [YLR295C] and ATP18 [YML081C-A] and ATP19 [YOL077W-A] and ATP4 [YPL078C] and ATP15 [YPL271W] and ATP20 [YPR020W]
   Evidence: PMID 10576729, 6223276

9. NADH dehydrogenase, cytosolic/mitochondrial (iso1) (NADH2_u6cm_iso1), EC 1.6.5.9
   H+ [cytoplasm] + NADH [cytoplasm] + ubiquinone-6 [mitochondrion] + 0.0475556 External NADH-ubiquinone oxidoreductase 2, mitochondrial [cytoplasm] -> NAD [cytoplasm] + ubiquinol-6 [mitochondrion] + flux forward coupling for R_NADH2_u6cm [cytoplasm]
   Genes: NDE2 [YDL085W]
   Evidence: PMID 9733747

10. NADH dehydrogenase, cytosolic/mitochondrial (iso2) (NADH2_u6cm_iso2), EC 1.6.5.9
   H+ [cytoplasm] + NADH [cytoplasm] + ubiquinone-6 [mitochondrion] + 0.0392166 External NADH-ubiquinone oxidoreductase 1, mitochondrial [cytoplasm] -> NAD [cytoplasm] + ubiquinol-6 [mitochondrion] + flux forward coupling for R_NADH2_u6cm [cytoplasm]
   Genes: NDE1 [YMR145C]
   Evidence: PMID 9733747

11. V-ATPase, vacuole (iso1) (VATPase_iso1), EC 3.1.-.-, 3.6.3.14
   ATP [cytoplasm] + H+ [cytoplasm] + H2O [cytoplasm] + 8.51185 V-type proton ATPase subunit B [cytoplasm] + 0.411769 V-type proton ATPase subunit e [cytoplasm] + 17.4864 V-type proton ATPase catalytic subunit A [cytoplasm] + 3.21338 V-type proton ATPase subunit c [cytoplasm] + 1.43434 V-type proton ATPase subunit D [cytoplasm] + 0.661356 V-type proton ATPase subunit F [cytoplasm] + 1.11017 V-type proton ATPase subunit c'' [cytoplasm] + 1.24921 V-type proton ATPase subunit G [cytoplasm] + 2.17106 V-type proton ATPase subunit C [cytoplasm] + 1.95498 V-type proton ATPase subunit d [cytoplasm] + 4.69346 V-type proton ATPase subunit a, vacuolar isoform [cytoplasm] + 1.30055 V-type proton ATPase subunit E [cytoplasm] + 0.83705 V-type proton ATPase subunit c' [cytoplasm] + 5.34705 V-type proton ATPase subunit H [cytoplasm] -> ADP [cytoplasm] + 2 H+ [vacuole] + phosphate [cytoplasm] + flux forward coupling for R_VATPase [cytoplasm]
   Genes: VMA2 [YBR127C] and VMA9 [YCL005W-A] and VMA1 [YDL185W] and VMA3 [YEL027W] and VMA8 [YEL051W] and VMA7 [YGR020C] and VMA16 [YHR026W] and VMA10 [YHR039C-A] and VMA5 [YKL080W] and VMA6 [YLR447C] and VPH1 [YOR270C] and VMA4 [YOR332W] and VMA11 [YPL234C] and VMA13 [YPR036W]
   Evidence: PMID 11278748, 11836511

12. V-ATPase, vacuole (iso2) (VATPase_iso2), EC 3.1.-.-, 3.6.3.14
   ATP [cytoplasm] + H+ [cytoplasm] + H2O [cytoplasm] + 9.45761 V-type proton ATPase subunit B [cytoplasm] + 0.457521 V-type proton ATPase subunit e [cytoplasm] + 19.4293 V-type proton ATPase catalytic subunit A [cytoplasm] + 3.57042 V-type proton ATPase subunit c [cytoplasm] + 1.59371 V-type proton ATPase subunit D [cytoplasm] + 0.73484 V-type proton ATPase subunit F [cytoplasm] + 1.23352 V-type proton ATPase subunit c'' [cytoplasm] + 1.38801 V-type proton ATPase subunit G [cytoplasm] + 2.41229 V-type proton ATPase subunit C [cytoplasm] + 2.1722 V-type proton ATPase subunit d [cytoplasm] + 5.21496 V-type proton ATPase subunit a, vacuolar isoform [cytoplasm] + 1.44506 V-type proton ATPase subunit E [cytoplasm] + 0.930055 V-type proton ATPase subunit c' [cytoplasm] + 5.94117 V-type proton ATPase subunit H [cytoplasm] + 0.51102 V-type proton ATPase subunit f [cytoplasm] -> ADP [cytoplasm] + 2 H+ [vacuole] + phosphate [cytoplasm] + flux forward coupling for R_VATPase [cytoplasm]
   Genes: VMA2 [YBR127C] and VMA9 [YCL005W-A] and VMA1 [YDL185W] and VMA3 [YEL027W] and VMA8 [YEL051W] and VMA7 [YGR020C] and VMA16 [YHR026W] and VMA10 [YHR039C-A] and VMA5 [YKL080W] and VMA6 [YLR447C] and VPH1 [YOR270C] and VMA4 [YOR332W] and VMA11 [YPL234C] and VMA13 [YPR036W] and YPR170W-B
   Evidence: PMID 11278748, 11836511

13. V-ATPase, Golgi (iso1) (VATPaseg_iso1), EC 3.1.-.-, 3.6.3.14
   ATP [cytoplasm] + H+ [cytoplasm] + H2O [cytoplasm] + 3.84993 V-type proton ATPase subunit B [cytoplasm] + 0.186244 V-type proton ATPase subunit e [cytoplasm] + 7.90913 V-type proton ATPase catalytic subunit A [cytoplasm] + 1.45342 V-type proton ATPase subunit c [cytoplasm] + 0.648756 V-type proton ATPase subunit D [cytoplasm] + 0.299133 V-type proton ATPase subunit F [cytoplasm] + 0.502133 V-type proton ATPase subunit c'' [cytoplasm] + 0.565022 V-type proton ATPase subunit G [cytoplasm] + 0.981978 V-type proton ATPase subunit C [cytoplasm] + 0.884244 V-type proton ATPase subunit d [cytoplasm] + 2.25913 V-type proton ATPase subunit a, Golgi isoform [cytoplasm] + 0.588244 V-type proton ATPase subunit E [cytoplasm] + 0.3786 V-type proton ATPase subunit c' [cytoplasm] + 2.41849 V-type proton ATPase subunit H [cytoplasm] -> ADP [cytoplasm] + 2 H+ [Golgi] + phosphate [cytoplasm] + flux forward coupling for R_VATPaseg [cytoplasm]
   Genes: VMA2 [YBR127C] and VMA9 [YCL005W-A] and VMA1 [YDL185W] and VMA3 [YEL027W] and VMA8 [YEL051W] and VMA7 [YGR020C] and VMA16 [YHR026W] and VMA10 [YHR039C-A] and VMA5 [YKL080W] and VMA6 [YLR447C] and STV1 [YMR054W] and VMA4 [YOR332W] and VMA11 [YPL234C] and VMA13 [YPR036W]
   Evidence: PMID 11278748, 11836511

14. V-ATPase, Golgi (iso2) (VATPaseg_iso2), EC 3.1.-.-, 3.6.3.14
   ATP [cytoplasm] + H+ [cytoplasm] + H2O [cytoplasm] + 3.84993 V-type proton ATPase subunit B [cytoplasm] + 0.186244 V-type proton ATPase subunit e [cytoplasm] + 7.90913 V-type proton ATPase catalytic subunit A [cytoplasm] + 1.45342 V-type proton ATPase subunit c [cytoplasm] + 0.648756 V-type proton ATPase subunit D [cytoplasm] + 0.299133 V-type proton ATPase subunit F [cytoplasm] + 0.502133 V-type proton ATPase subunit c'' [cytoplasm] + 0.565022 V-type proton ATPase subunit G [cytoplasm] + 0.981978 V-type proton ATPase subunit C [cytoplasm] + 0.884244 V-type proton ATPase subunit d [cytoplasm] + 2.25913 V-type proton ATPase subunit a, Golgi isoform [cytoplasm] + 0.588244 V-type proton ATPase subunit E [cytoplasm] + 0.3786 V-type proton ATPase subunit c' [cytoplasm] + 2.41849 V-type proton ATPase subunit H [cytoplasm] + 0.208022 V-type proton ATPase subunit f [cytoplasm] -> ADP [cytoplasm] + 2 H+ [Golgi] + phosphate [cytoplasm] + flux forward coupling for R_VATPaseg [cytoplasm]
   Genes: VMA2 [YBR127C] and VMA9 [YCL005W-A] and VMA1 [YDL185W] and VMA3 [YEL027W] and VMA8 [YEL051W] and VMA7 [YGR020C] and VMA16 [YHR026W] and VMA10 [YHR039C-A] and VMA5 [YKL080W] and VMA6 [YLR447C] and STV1 [YMR054W] and VMA4 [YOR332W] and VMA11 [YPL234C] and VMA13 [YPR036W] and YPR170W-B
   Evidence: PMID 11278748, 11836511

15. polyphosphate phosphohydrolase, m (iso1) (r_4724_iso1), EC 3.6.1.10, 3.6.1.11
   H2O [mitochondrion] + polyphosphate [mitochondrion] + 28.6722 Endopolyphosphatase [cytoplasm] -> H+ [mitochondrion] + 2 phosphate [mitochondrion]
   Genes: PPN1 [YDR452W]

16. polyphosphate phosphohydrolase, m (iso2) (r_4724_iso2), EC 3.6.1.10, 3.6.1.11
   H2O [mitochondrion] + polyphosphate [mitochondrion] + 56.9992 Polyphosphatase [cytoplasm] -> H+ [mitochondrion] + 2 phosphate [mitochondrion]
   Genes: PPX1 [YHR201C]

17. polyphosphate phosphohydrolase, n (iso1) (r_4725_iso1), EC 3.6.1.10, 3.6.1.11
   H2O [nucleus] + polyphosphate [nucleus] + 2.86722 Endopolyphosphatase [cytoplasm] -> H+ [nucleus] + 2 phosphate [nucleus]
   Genes: PPN1 [YDR452W]

18. polyphosphate phosphohydrolase, n (iso2) (r_4725_iso2), EC 3.6.1.10, 3.6.1.11
   H2O [nucleus] + polyphosphate [nucleus] + 0.569992 Polyphosphatase [cytoplasm] -> H+ [nucleus] + 2 phosphate [nucleus]
   Genes: PPX1 [YHR201C]

19. ferrocytochrome-c:hydrogen-peroxide oxidoreductase (CCP2m), EC 1.11.1.5
   2 ferrocytochrome c + hydrogen peroxide + 0.782763 Cytochrome c peroxidase, mitochondrial -> 2 ferricytochrome c + 2 H2O  (mitochondrion)
   Genes: CCP1 [YKR066C]

20. ubiquinol:ferricytochrome c reductase (CYOR_u6m), EC 1.10.2.2
   2 ferricytochrome c [mitochondrion] + 1.266 H+ [mitochondrion] + 1.00003 ubiquinol-6 [mitochondrion] + 0.0538444 Cytochrome b [cytoplasm] + 0.0619501 Cytochrome b-c1 complex subunit 1, mitochondrial [cytoplasm] + 0.0179642 Cytochrome b-c1 complex subunit 7, mitochondrial [cytoplasm] + 0.0288179 Cytochrome b-c1 complex subunit Rieske, mitochondrial [cytoplasm] + 0.0212844 Cytochrome b-c1 complex subunit 6, mitochondrial [cytoplasm] + 0.00922074 Cytochrome b-c1 complex subunit 9, mitochondrial [cytoplasm] + 0.0105984 Cytochrome b-c1 complex subunit 10, mitochondrial [cytoplasm] + 0.0135363 Cytochrome b-c1 complex subunit 8, mitochondrial [cytoplasm] + 0.0420027 Cytochrome c1, heme protein, mitochondrial [cytoplasm] + 0.0499247 Cytochrome b-c1 complex subunit 2, mitochondrial [cytoplasm] -> 2 ferrocytochrome c [mitochondrion] + 2.532 H+ [cytoplasm] + ubiquinone-6 [mitochondrion]
   Genes: COB [Q0105] and COR1 [YBL045C] and QCR7 [YDR529C] and RIP1 [YEL024W] and QCR6 [YFR033C] and QCR9 [YGR183C] and QCR10 [YHR001W-A] and QCR8 [YJL166W] and CYT1 [YOR065W] and QCR2 [YPR191W]

21. thiosulfate:ferricytochrome-c oxidoreductase (r_4382), EC 1.8.2.2
   2 ferricytochrome c [mitochondrion] + 2 H+ [mitochondrion] + 2 thiosulfate [cytoplasm] <-> 2 ferrocytochrome c [mitochondrion] + tetrathionate [cytoplasm]

22. ferrocytochrome-c:oxygen oxidoreductase (iso1) (CYOOm_iso1), EC 1.9.3.1
   2.00005 ferrocytochrome c [mitochondrion] + 2.532 H+ [mitochondrion] + 0.5 oxygen [mitochondrion] + 0.0287436 Cytochrome c oxidase subunit 1 [cytoplasm] + 0.0139651 Cytochrome c oxidase subunit 2 [cytoplasm] + 0.0148416 Cytochrome c oxidase subunit 3 [cytoplasm] + 0.00340389 Cytochrome c oxidase subunit 9, mitochondrial [cytoplasm] + 0.00838041 Cytochrome c oxidase subunit 4, mitochondrial [cytoplasm] + 0.00734307 Cytochrome c oxidase subunit 13, mitochondrial [cytoplasm] + 0.00847769 Cytochrome c oxidase subunit 6, mitochondrial [cytoplasm] + 0.00840681 Cytochrome c oxidase subunit 5B, mitochondrial [cytoplasm] + 0.0047849 Cytochrome c oxidase subunit 12, mitochondrial [cytoplasm] + 0.00870843 Cytochrome c oxidase subunit 8, mitochondrial [cytoplasm] + 0.00338873 Cytochrome c oxidase subunit 7, mitochondrial [cytoplasm] -> 2 ferricytochrome c [mitochondrion] + H2O [mitochondrion] + 1.266 H+ [cytoplasm]
   Genes: COX1 [Q0045] and COX2 [Q0250] and COX3 [Q0275] and COX9 [YDL067C] and COX4 [YGL187C] and COX13 [YGL191W] and COX6 [YHR051W] and COX5B [YIL111W] and COX12 [YLR038C] and COX8 [YLR395C] and COX7 [YMR256C]
   Evidence: PMID 21964735

23. ferrocytochrome-c:oxygen oxidoreductase (iso2) (CYOOm_iso2), EC 1.9.3.1
   2.00005 ferrocytochrome c [mitochondrion] + 2.532 H+ [mitochondrion] + 0.5 oxygen [mitochondrion] + 0.0264099 Cytochrome c oxidase subunit 1 [cytoplasm] + 0.0128312 Cytochrome c oxidase subunit 2 [cytoplasm] + 0.0136366 Cytochrome c oxidase subunit 3 [cytoplasm] + 0.00312752 Cytochrome c oxidase subunit 9, mitochondrial [cytoplasm] + 0.00769999 Cytochrome c oxidase subunit 4, mitochondrial [cytoplasm] + 0.00674687 Cytochrome c oxidase subunit 13, mitochondrial [cytoplasm] + 0.00778938 Cytochrome c oxidase subunit 6, mitochondrial [cytoplasm] + 0.0043964 Cytochrome c oxidase subunit 12, mitochondrial [cytoplasm] + 0.00400069 Cytochrome c oxidase subunit 8, mitochondrial [cytoplasm] + 0.00311359 Cytochrome c oxidase subunit 7, mitochondrial [cytoplasm] + 0.00769865 Cytochrome c oxidase subunit 5A, mitochondrial [cytoplasm] -> 2 ferricytochrome c [mitochondrion] + H2O [mitochondrion] + 1.266 H+ [cytoplasm]
   Genes: COX1 [Q0045] and COX2 [Q0250] and COX3 [Q0275] and COX9 [YDL067C] and COX4 [YGL187C] and COX13 [YGL191W] and COX6 [YHR051W] and COX12 [YLR038C] and COX8 [YLR395C] and COX7 [YMR256C] and COX5A [YNL052W]
   Evidence: PMID 21964735

Genes: ATP8, ATP6, OLI1, ATP1, ATP3, ATP16, ATP5, TIM11, ATP17, ATP2, ATP7, ATP14, ATP18, ATP19, ATP4, ATP15, ATP20, CCP1, COB, COR1, QCR7, RIP1, QCR6, QCR9, QCR10, QCR8, CYT1, QCR2, NDI1, IPP1, PPA2, VTC4, COX1, COX2, COX3, COX9, COX4, COX13, COX6, COX5B, COX12, COX8, COX7, COX5A, NDE2, NDE1, VMA2, VMA9, VMA1, VMA3, VMA8, VMA7, VMA16, VMA10, VMA5, VMA6, VPH1, VMA4, VMA11, VMA13, YPR170W-B, STV1, PPN1, PPX1